iCZ843_M_2 (abzuniga22/gem3): Transport, extracellular
Organism: an organism or community that the file does not name
46 reactions and 13 genes.
The model file names no subsystems; reactions are grouped by the subsystem or pathway that their identifiers have in BiGG, VMH, KEGG or MetaCyc, so a group may be only a fragment of its pathway.

1. nucleobase transport, fluorouracil (extracellular)
   5-Fluorouracil [extracellular] ⇌ 5-Fluorouracil [cytoplasm]
   Genes: maker_Scaffold_5-augustus-gene-0.195

2. 5-Formyltetrahydrofolate uptake carrier, plasma membrane
   5-Formyltetrahydrofolate [extracellular] + H+ [extracellular] ⇌ 5-Formyltetrahydrofolate [cytoplasm] + H+ [cytoplasm]

3. nucleobase transport, 6-mercaptopurine (extracellular)
   6-Mercaptopurine [extracellular] ⇌ 6-Mercaptopurine [cytoplasm]
   Genes: maker_Scaffold_5-augustus-gene-0.195

4. adenine transport via diffusion
   Adenine [extracellular] ⇌ Adenine [cytoplasm]

5. citalopram transport (extracellular)
   Citalopram [extracellular] ⇌ Citalopram [cytoplasm]

6. CO2 transport, extracellular
   CO2 [extracellular] ⇌ CO2 [cytoplasm]

7. ferrous iron uptake (GTP-dependent), plasma membrane
   Fe2+ [extracellular] + GTP [cytoplasm] + H2O [cytoplasm] → Fe2+ [cytoplasm] + GDP [cytoplasm] + H+ [cytoplasm] + Phosphate [cytoplasm]
   Genes: genemark_Scaffold_960-abinit-gene-0.8

8. ferric iron updtake (oxidizing), plasma membrane, EC 1.16.3.1
   4 Fe2+ [extracellular] + 4 H+ [extracellular] + O2 [extracellular] → 4 Fe3+ [cytoplasm] + 2 H2O [extracellular]
   Genes: maker_Scaffold_1851-snap-gene-0.13

9. L-glutamine transport via diffusion
   L-Glutamine [extracellular] ⇌ L-Glutamine [cytoplasm]

10. glycolate transport via diffusion
   Glycolate [extracellular] ⇌ Glycolate [cytoplasm]

11. guanine transport via diffusion
   Guanine [extracellular] ⇌ Guanine [cytoplasm]

12. H2O transport, extracellular
   H2O [extracellular] ⇌ H2O [cytoplasm]
   Genes: maker_Scaffold_899-augustus-gene-0.126

13. lidocaine transport (extracellular)
   Lidocaine [extracellular] ⇌ Lidocaine [cytoplasm]

14. monoethylglycinexylidide transport (extracellular)
   Monoethylglycinexylidide [extracellular] ⇌ Monoethylglycinexylidide [cytoplasm]

15. ammonia transport, extracellular
   H+ [extracellular] + Ammonium [extracellular] ⇌ H+ [cytoplasm] + Ammonium [cytoplasm]

16. O2 transport in via diffusion
   O2 [extracellular] ⇌ O2 [cytoplasm]

17. ornithine transport via diffusion
   L-Ornithine [extracellular] ⇌ L-Ornithine [cytoplasm]

18. Aminophospholipid translocase (pail18111Z160), extracellular
   ATP [cytoplasm] + H2O [cytoplasm] + 1-Phosphatidyl-D-myo-inositol (1-(11Z)-octadecenoyl,2-hexadecanoyl, 18:1(11Z)/16:0) [cytoplasm] → ADP [cytoplasm] + H+ [cytoplasm] + 1-Phosphatidyl-D-myo-inositol (1-(11Z)-octadecenoyl,2-hexadecanoyl, 18:1(11Z)/16:0) [extracellular] + Phosphate [cytoplasm]
   Genes: maker_Scaffold_571-augustus-gene-0.82

19. Aminophospholipid translocase (pail1819Z160), extracellular
   ATP [cytoplasm] + H2O [cytoplasm] + 1-Phosphatidyl-D-myo-inositol (1-(9Z)-octadecenoyl,2-hexadecanoyl, 18:1(9Z)/16:0) [cytoplasm] → ADP [cytoplasm] + H+ [cytoplasm] + 1-Phosphatidyl-D-myo-inositol (1-(9Z)-octadecenoyl,2-hexadecanoyl, 18:1(9Z)/16:0) [extracellular] + Phosphate [cytoplasm]
   Genes: maker_Scaffold_571-augustus-gene-0.82

20. Aminophospholipid translocase (pe1801819Z), extracellular
   ATP [cytoplasm] + H2O [cytoplasm] + phosphatidylethanolamine (18:0/18:1(9Z)) [cytoplasm] → ADP [cytoplasm] + H+ [cytoplasm] + phosphatidylethanolamine (18:0/18:1(9Z)) [extracellular] + Phosphate [cytoplasm]
   Genes: maker_Scaffold_571-augustus-gene-0.82

21. Aminophospholipid translocase (pe1801829Z12Z), extracellular
   ATP [cytoplasm] + H2O [cytoplasm] + phosphatidylethanolamine (18:0/18:2(9Z,12Z)) [cytoplasm] → ADP [cytoplasm] + H+ [cytoplasm] + phosphatidylethanolamine (18:0/18:2(9Z,12Z)) [extracellular] + Phosphate [cytoplasm]
   Genes: maker_Scaffold_571-augustus-gene-0.82

22. Aminophospholipid translocase (pe1801835Z9Z12Z), extracellular
   ATP [cytoplasm] + H2O [cytoplasm] + phosphatidylethanolamine (18:0/18:3(5Z,9Z,12Z)) [cytoplasm] → ADP [cytoplasm] + H+ [cytoplasm] + phosphatidylethanolamine (18:0/18:3(5Z,9Z,12Z)) [extracellular] + Phosphate [cytoplasm]
   Genes: maker_Scaffold_571-augustus-gene-0.82

23. Aminophospholipid translocase (pe1801845Z9Z12Z15Z), extracellular
   ATP [cytoplasm] + H2O [cytoplasm] + phosphatidylethanolamine (18:0/18:4(5Z,9Z,12Z,15Z)) [cytoplasm] → ADP [cytoplasm] + H+ [cytoplasm] + phosphatidylethanolamine (18:0/18:4(5Z,9Z,12Z,15Z)) [extracellular] + Phosphate [cytoplasm]
   Genes: maker_Scaffold_571-augustus-gene-0.82

24. Aminophospholipid translocase (pe18111Z1819Z), extracellular
   ATP [cytoplasm] + H2O [cytoplasm] + phosphatidylethanolamine (18:1(11Z)/18:1(9Z)) [cytoplasm] → ADP [cytoplasm] + H+ [cytoplasm] + phosphatidylethanolamine (18:1(11Z)/18:1(9Z)) [extracellular] + Phosphate [cytoplasm]
   Genes: maker_Scaffold_571-augustus-gene-0.82

25. Aminophospholipid translocase (pe18111Z1829Z12Z), extracellular
   ATP [cytoplasm] + H2O [cytoplasm] + phosphatidylethanolamine (18:1(11Z)/18:2(9Z,12Z)) [cytoplasm] → ADP [cytoplasm] + H+ [cytoplasm] + phosphatidylethanolamine (18:1(11Z)/18:2(9Z,12Z)) [extracellular] + Phosphate [cytoplasm]
   Genes: maker_Scaffold_571-augustus-gene-0.82

26. Aminophospholipid translocase (pe18111Z1835Z9Z12Z), extracellular
   ATP [cytoplasm] + H2O [cytoplasm] + phosphatidylethanolamine (18:1(11Z)/18:3(5Z,9Z,12Z)) [cytoplasm] → ADP [cytoplasm] + H+ [cytoplasm] + phosphatidylethanolamine (18:1(11Z)/18:3(5Z,9Z,12Z)) [extracellular] + Phosphate [cytoplasm]
   Genes: maker_Scaffold_571-augustus-gene-0.82

27. Aminophospholipid translocase (pe18111Z1845Z9Z12Z15Z), extracellular
   ATP [cytoplasm] + H2O [cytoplasm] + phosphatidylethanolamine (18:1(11Z)/18:4(5Z,9Z,12Z,15Z)) [cytoplasm] → ADP [cytoplasm] + H+ [cytoplasm] + phosphatidylethanolamine (18:1(11Z)/18:4(5Z,9Z,12Z,15Z)) [extracellular] + Phosphate [cytoplasm]
   Genes: maker_Scaffold_571-augustus-gene-0.82

28. Aminophospholipid translocase (pe1819Z1819Z), extracellular
   ATP [cytoplasm] + H2O [cytoplasm] + phosphatidylethanolamine (18:1(9Z)/18:1(9Z)) [cytoplasm] → ADP [cytoplasm] + H+ [cytoplasm] + phosphatidylethanolamine (18:1(9Z)/18:1(9Z)) [extracellular] + Phosphate [cytoplasm]
   Genes: maker_Scaffold_571-augustus-gene-0.82

29. Aminophospholipid translocase (pe1819Z1829Z12Z), extracellular
   ATP [cytoplasm] + H2O [cytoplasm] + phosphatidylethanolamine (18:1(9Z)/18:2(9Z,12Z)) [cytoplasm] → ADP [cytoplasm] + H+ [cytoplasm] + phosphatidylethanolamine (18:1(9Z)/18:2(9Z,12Z)) [extracellular] + Phosphate [cytoplasm]
   Genes: maker_Scaffold_571-augustus-gene-0.82

30. Aminophospholipid translocase (pe1819Z1835Z9Z12Z), extracellular
   ATP [cytoplasm] + H2O [cytoplasm] + phosphatidylethanolamine (18:1(9Z)/18:3(5Z,9Z,12Z)) [cytoplasm] → ADP [cytoplasm] + H+ [cytoplasm] + phosphatidylethanolamine (18:1(9Z)/18:3(5Z,9Z,12Z)) [extracellular] + Phosphate [cytoplasm]
   Genes: maker_Scaffold_571-augustus-gene-0.82

31. Aminophospholipid translocase (pe1819Z1845Z9Z12Z15Z), extracellular
   ATP [cytoplasm] + H2O [cytoplasm] + phosphatidylethanolamine (18:1(9Z)/18:4(5Z,9Z,12Z,15Z)) [cytoplasm] → ADP [cytoplasm] + H+ [cytoplasm] + phosphatidylethanolamine (18:1(9Z)/18:4(5Z,9Z,12Z,15Z)) [extracellular] + Phosphate [cytoplasm]
   Genes: maker_Scaffold_571-augustus-gene-0.82

32. Aminophospholipid translocase (pe1829Z12Z1835Z9Z12Z), extracellular
   ATP [cytoplasm] + H2O [cytoplasm] + phosphatidylethanolamine (18:2(9Z,12Z)/18:3(5Z,9Z,12Z)) [cytoplasm] → ADP [cytoplasm] + H+ [cytoplasm] + phosphatidylethanolamine (18:2(9Z,12Z)/18:3(5Z,9Z,12Z)) [extracellular] + Phosphate [cytoplasm]
   Genes: maker_Scaffold_571-augustus-gene-0.82

33. Aminophospholipid translocase (pg18111Z160), extracellular
   ATP [cytoplasm] + H2O [cytoplasm] + Phosphatidylglycerol (1-(11Z)-octadecenoyl,2-hexadecanoyl, 18:1(11Z)/16:0) [cytoplasm] → ADP [cytoplasm] + H+ [cytoplasm] + Phosphatidylglycerol (1-(11Z)-octadecenoyl,2-hexadecanoyl, 18:1(11Z)/16:0) [extracellular] + Phosphate [cytoplasm]
   Genes: maker_Scaffold_571-augustus-gene-0.82

34. Aminophospholipid translocase (pg1819Z160), extracellular
   ATP [cytoplasm] + H2O [cytoplasm] + Phosphatidylglycerol (1-(9Z)-octadecenoyl,2-hexadecanoyl, 18:1(9Z)/16:0) [cytoplasm] → ADP [cytoplasm] + H+ [cytoplasm] + Phosphatidylglycerol (1-(9Z)-octadecenoyl,2-hexadecanoyl, 18:1(9Z)/16:0) [extracellular] + Phosphate [cytoplasm]
   Genes: maker_Scaffold_571-augustus-gene-0.82

35. Aminophospholipid translocase (pgp18111Z160), extracellular
   ATP [cytoplasm] + H2O [cytoplasm] + Phosphatidylglycerophosphate (1-(11Z)-octadecenoyl,2-hexadecanoyl, 18:1(11Z)/16:0) [cytoplasm] → ADP [cytoplasm] + H+ [cytoplasm] + Phosphatidylglycerophosphate (1-(11Z)-octadecenoyl,2-hexadecanoyl, 18:1(11Z)/16:0) [extracellular] + Phosphate [cytoplasm]
   Genes: maker_Scaffold_571-augustus-gene-0.82

36. Aminophospholipid translocase (pgp1819Z160), extracellular
   ATP [cytoplasm] + H2O [cytoplasm] + Phosphatidylglycerophosphate (1-(9Z)-octadecenoyl,2-hexadecanoyl, 18:1(9Z)/16:0) [cytoplasm] → ADP [cytoplasm] + H+ [cytoplasm] + Phosphatidylglycerophosphate (1-(9Z)-octadecenoyl,2-hexadecanoyl, 18:1(9Z)/16:0) [extracellular] + Phosphate [cytoplasm]
   Genes: maker_Scaffold_571-augustus-gene-0.82

37. D-ribose transport via diffusion
   D-Ribose [extracellular] ⇌ D-Ribose [cytoplasm]

38. Sulfate:Na+ symporter, extracellular
   Sodium [extracellular] + Sulfate [extracellular] ⇌ Sodium [cytoplasm] + Sulfate [cytoplasm]
   Genes: genemark_Scaffold_458-abinit-gene-0.18

39. nucleobase transport, tegafur (extracellular)
   Tegafur [extracellular] ⇌ Tegafur [cytoplasm]
   Genes: maker_Scaffold_5-augustus-gene-0.195

40. nucleobase transport, thioguanine (extracellular)
   Thioguanine [extracellular] ⇌ Thioguanine [cytoplasm]
   Genes: maker_Scaffold_5-augustus-gene-0.195

41. Thiosulfate transport, extracellular
   Thiosulfate [extracellular] ⇌ Thiosulfate [cytoplasm]

42. Urate permease
   H+ [extracellular] + Urate [extracellular] ⇌ H+ [cytoplasm] + Urate [cytoplasm]
   Genes: maker_Scaffold_5-augustus-gene-0.195

43. Urea active transporter, extracellular
   Sodium [extracellular] + Urea [extracellular] ⇌ Sodium [cytoplasm] + Urea [cytoplasm]
   Genes: snap_masked_Scaffold_1283-abinit-gene-0.7

44. The glucose/fructose:H+ symporter, STP13
   H+ [extracellular] + glc-A [extracellular] ⇌ alpha-D-glucose [cytoplasm] + H+ [cytoplasm]
   Genes: (maker_Scaffold_522-augustus-gene-0.35) or (maker_Scaffold_128-snap-gene-0.153) or (maker_Scaffold_872-augustus-gene-0.29) or (maker_Scaffold_644-augustus-gene-0.82) or (maker_Scaffold_479-augustus-gene-0.63) or (maker_Scaffold_458-augustus-gene-0.106)

45. L-tryptophan transport via diffusion
   trp-L [extracellular] ⇌ L-Tryptophan [cytoplasm]

46. glycine transport via diffusion
   gly [extracellular] ⇌ Glycine [cytoplasm]

Genes: maker_Scaffold_5-augustus-gene-0.195, genemark_Scaffold_960-abinit-gene-0.8, maker_Scaffold_1851-snap-gene-0.13, maker_Scaffold_899-augustus-gene-0.126, maker_Scaffold_571-augustus-gene-0.82, genemark_Scaffold_458-abinit-gene-0.18, snap_masked_Scaffold_1283-abinit-gene-0.7, maker_Scaffold_522-augustus-gene-0.35, maker_Scaffold_128-snap-gene-0.153, maker_Scaffold_872-augustus-gene-0.29, maker_Scaffold_644-augustus-gene-0.82, maker_Scaffold_479-augustus-gene-0.63, maker_Scaffold_458-augustus-gene-0.106